Phenylobacterium-zucineum (paromita98/RECONSTRUCTION-OF-GENOME-SCALE-METABOLIC-MODEL): flavonoid biosynthesis
Organism: Phenylobacterium zucineum
6 reactions and 9 genes.

- ATP + CoA + 4-Coumarate -> H+ + AMP + PPi + 4-Coumaroyl-CoA in the cytosol. 4-Coumarate:CoA ligase (AMP-forming) (EC 6.2.1.12), encoded by NC_011144_1_1290457_1292223 or NC_011144_1_2892896_2891127 or NC_011144_1_2937175_2938998 or NC_011144_1_604156_602423.
- ATP + CoA + Caffeate -> H+ + AMP + PPi + Caffeoyl-CoA in the cytosol. Caffeate:CoA ligase (AMP-forming) (EC 6.2.1.12), encoded by NC_011144_1_1290457_1292223 or NC_011144_1_2892896_2891127 or NC_011144_1_2937175_2938998 or NC_011144_1_604156_602423.
- ATP + CoA + Ferulate -> H+ + AMP + PPi + Feruloyl-CoA in the cytosol. Ferulate:CoA ligase (AMP-forming) (EC 6.2.1.12), encoded by NC_011144_1_1290457_1292223 or NC_011144_1_1326487_1327887 or NC_011144_1_1526219_1527736 or NC_011144_1_2136872_2138410 or NC_011144_1_2881995_2880433 or NC_011144_1_2892896_2891127 or NC_011144_1_2937175_2938998 or NC_011144_1_3738622_3737087 or NC_011144_1_604156_602423.
- ATP + CoA + Sinapate -> H+ + AMP + PPi + Sinapoyl-CoA in the cytosol. Sinapate:CoA ligase (AMP-forming) (EC 6.2.1.12), encoded by NC_011144_1_1290457_1292223 or NC_011144_1_2892896_2891127 or NC_011144_1_2937175_2938998 or NC_011144_1_604156_602423.
- ATP + CoA + (E)-Cinnamate -> H+ + AMP + PPi + Cinnamoyl-CoA in the cytosol. trans-Cinnamate:CoA ligase (AMP-forming) (EC 6.2.1.12), encoded by NC_011144_1_1290457_1292223 or NC_011144_1_2892896_2891127 or NC_011144_1_2937175_2938998 or NC_011144_1_604156_602423.
- ATP + CoA + 5-Hydroxyferulate -> AMP + PPi + 5-Hydroxyferuloyl-CoA in the cytosol. 4-coumarate:CoA ligase (AMP-forming) (EC 6.2.1.12), encoded by NC_011144_1_1290457_1292223 or NC_011144_1_2892896_2891127 or NC_011144_1_2937175_2938998 or NC_011144_1_604156_602423.